# Biosynthesis of secondary metabolites - Acinetobacter baumannii TYTH-1 (part 2 of 3)
KEGG pathway abh01110
Organism: Acinetobacter baumannii TYTH-1 (Prokaryotes > Bacteria > other Gammaproteobacteria > Acinetobacter)
The steps and any description are KEGG's general ones. This genome's genes are matched to them by orthology.

[Lysine biosynthesis, DAP aminotransferase pathway, aspartate => lysine (module M00527, partly present)]
4) (2S,4S)-4-Hydroxy-2,3,4,5-tetrahydrodipicolinate <=> 2,3,4,5-Tetrahydrodipicolinate. 2,3,4,5-Tetrahydrodipicolinate + NAD+ + H2O <=> (2S,4S)-4-Hydroxy-2,3,4,5-tetrahydrodipicolinate + NADH + H+ (R04198, EC 1.17.1.8). Catalysed by 4-hydroxy-tetrahydrodipicolinate reductase: M3Q_185. Alternatively: 2,3,4,5-Tetrahydrodipicolinate + NADP+ + H2O <=> (2S,4S)-4-Hydroxy-2,3,4,5-tetrahydrodipicolinate + NADPH + H+ (R04199, EC 1.17.1.8). Catalysed by 4-hydroxy-tetrahydrodipicolinate reductase: M3Q_185.
5) 2,3,4,5-Tetrahydrodipicolinate <=> LL-2,6-Diaminoheptanedioate. Reaction R07613. No gene is listed for this step.
6) LL-2,6-Diaminoheptanedioate <=> meso-2,6-Diaminoheptanedioate (R02735, EC 5.1.1.7). Catalysed by diaminopimelate epimerase: M3Q_3107.
7) meso-2,6-Diaminoheptanedioate <=> L-Lysine. meso-2,6-Diaminoheptanedioate <=> L-Lysine + CO2 (R00451, EC 4.1.1.20). Catalysed by diaminopimelate decarboxylase: M3Q_3108.

[Ornithine-ammonia cycle (module M00978, partly present)]
1) Ammonia <=> L-Glutamine. ATP + L-Glutamate + Ammonia <=> ADP + Orthophosphate + L-Glutamine (R00253, EC 6.3.1.2). Catalysed by glutamine synthetase: M3Q_2816.
2) L-Glutamine <=> Carbamoyl phosphate. 2 ATP + L-Glutamine + HCO3- + H2O <=> 2 ADP + Orthophosphate + L-Glutamate + Carbamoyl phosphate (R00575, EC 6.3.5.5). Catalysed by carbamoyl-phosphate synthase large subunit: M3Q_3161; carbamoyl-phosphate synthase small subunit: M3Q_3160.
3) Carbamoyl phosphate <=> L-Citrulline. Carbamoyl phosphate + L-Ornithine <=> Orthophosphate + L-Citrulline (R01398, EC 2.1.3.3). Catalysed by ornithine carbamoyltransferase: M3Q_2449.
4) L-Citrulline <=> N-(L-Arginino)succinate. ATP + L-Citrulline + L-Aspartate <=> AMP + Diphosphate + N-(L-Arginino)succinate (R01954, EC 6.3.4.5). Catalysed by argininosuccinate synthase: M3Q_1487.
5) N-(L-Arginino)succinate <=> L-Arginine. N-(L-Arginino)succinate <=> Fumarate + L-Arginine (R01086, EC 4.3.2.1). Catalysed by argininosuccinate lyase: M3Q_524.
6) L-Arginine <=> CO2 + Ammonia. Reaction R13308. No gene is listed for this step.

[Pantothenate biosynthesis, valine/L-aspartate => pantothenate (module M00119, partly present)]
1) L-Valine <=> 3-Methyl-2-oxobutanoic acid. Reaction R01214 (M3Q_3392), as in step 5 of module M00019.
2) 3-Methyl-2-oxobutanoic acid <=> 2-Dehydropantoate. 5,10-Methylenetetrahydrofolate + 3-Methyl-2-oxobutanoic acid + H2O <=> Tetrahydrofolate + 2-Dehydropantoate (R01226, EC 2.1.2.11). Catalysed by 3-methyl-2-oxobutanoate hydroxymethyltransferase: M3Q_833.
3) 2-Dehydropantoate <=> (R)-Pantoate. Reaction R02472. No gene is listed for this step.
4) New starting compound: L-Aspartate <=> beta-Alanine. L-Aspartate <=> beta-Alanine + CO2 (R00489, EC 4.1.1.11). Catalysed by aspartate 1-decarboxylase: M3Q_1030.
5) (R)-Pantoate + beta-Alanine <=> Pantothenate. ATP + (R)-Pantoate + beta-Alanine <=> AMP + Diphosphate + Pantothenate (R02473, EC 6.3.2.1). Catalysed by pantoate--beta-alanine ligase: M3Q_834.

[C10-C20 isoprenoid biosynthesis, bacteria (module M00364, partly present)]
1) Dimethylallyl diphosphate + Isopentenyl diphosphate <=> Geranyl diphosphate. Dimethylallyl diphosphate + Isopentenyl diphosphate <=> Diphosphate + Geranyl diphosphate (R01658, EC 2.5.1.1). Catalysed by farnesyl diphosphate synthase: M3Q_3242.
2) Geranyl diphosphate + Isopentenyl diphosphate <=> trans,trans-Farnesyl diphosphate. Geranyl diphosphate + Isopentenyl diphosphate <=> Diphosphate + trans,trans-Farnesyl diphosphate (R02003, EC 2.5.1.10). Catalysed by farnesyl diphosphate synthase: M3Q_3242.
3) trans,trans-Farnesyl diphosphate + Isopentenyl diphosphate <=> Geranylgeranyl diphosphate. Reaction R02061. No gene is listed for this step.

[dTDP-L-Rha biosynthesis, Glc-1P => dTDP-L-Rha (module M00793, partly present)]
1) D-Glucose 1-phosphate <=> dTDP-glucose. dTTP + D-Glucose 1-phosphate <=> Diphosphate + dTDP-glucose (R02328, EC 2.7.7.24). Catalysed by glucose-1-phosphate thymidylyltransferase: M3Q_286.
2) dTDP-glucose <=> dTDP-4-oxo-6-deoxy-D-glucose. dTDP-glucose <=> dTDP-4-oxo-6-deoxy-D-glucose + H2O (R06513, EC 4.2.1.46). Catalysed by dTDP-glucose 4,6-dehydratase: M3Q_285.
3) dTDP-4-oxo-6-deoxy-D-glucose <=> dTDP-4-dehydro-beta-L-rhamnose. Reaction R06514. No gene is listed for this step.
4) dTDP-4-dehydro-beta-L-rhamnose <=> dTDP-L-rhamnose. Reaction R02777. No gene is listed for this step.

[Further reactions]
  3-Oxo-OPC8-CoA <=> OPC6-CoA. OPC6-CoA + Acetyl-CoA <=> CoA + 3-Oxo-OPC8-CoA (R07891, EC 2.3.1.16). Catalysed by acetyl-CoA acyltransferase: M3Q_565.
  3-Oxo-OPC6-CoA <=> OPC4-CoA. OPC4-CoA + Acetyl-CoA <=> CoA + 3-Oxo-OPC6-CoA (R07895, EC 2.3.1.16). Catalysed by acetyl-CoA acyltransferase: M3Q_565.
  3-Oxo-OPC4-CoA <=> (+)-7-Isojasmonic acid CoA. (+)-7-Isojasmonic acid CoA + Acetyl-CoA <=> CoA + 3-Oxo-OPC4-CoA (R07899, EC 2.3.1.16). Catalysed by acetyl-CoA acyltransferase: M3Q_565.
  Acetyl-CoA <=> Acetoacetyl-CoA. 2 Acetyl-CoA <=> CoA + Acetoacetyl-CoA (R00238, EC 2.3.1.16, 2.3.1.9). Catalysed by acetyl-CoA C-acetyltransferase: M3Q_2118, M3Q_2505, M3Q_3329, M3Q_3338; acetyl-CoA acyltransferase: M3Q_565.
  Chorismate <=> Isochorismate (R01717, EC 5.4.4.2). Catalysed by isochorismate synthase: M3Q_2837.
  2-Phosphoglycolate <=> Glycolate. 2-Phosphoglycolate + H2O <=> Glycolate + Orthophosphate (R01334, EC 3.1.3.18). Catalysed by phosphoglycolate phosphatase: M3Q_1026, M3Q_141, M3Q_537, M3Q_656.
  Hydrogen peroxide <=> Oxygen. 2 Hydrogen peroxide <=> Oxygen + 2 H2O (R00009, EC 1.11.1.6). Catalysed by catalase: M3Q_1716, M3Q_1783, M3Q_2283.
  Glycine <=> L-Serine. 5,10-Methylenetetrahydrofolate + Glycine + H2O <=> Tetrahydrofolate + L-Serine (R00945, EC 2.1.2.1). Catalysed by glycine hydroxymethyltransferase: M3Q_2773.
  Hydroxypyruvate <=> D-Glycerate. D-Glycerate + NAD+ <=> Hydroxypyruvate + NADH + H+ (R01388, EC 1.1.1.81). Catalysed by glyoxylate/hydroxypyruvate/2-ketogluconate reductase: M3Q_2716.
  Hydroxypyruvate <=> D-Glycerate. D-Glycerate + NADP+ <=> Hydroxypyruvate + NADPH + H+ (R01392, EC 1.1.1.79, 1.1.1.81). Catalysed by glyoxylate/hydroxypyruvate/2-ketogluconate reductase: M3Q_2716.
  Glycine <=> Ammonia. Glycine + Tetrahydrofolate + NAD+ <=> 5,10-Methylenetetrahydrofolate + Ammonia + CO2 + NADH + H+ (R01221, EC 1.4.1.27). Catalysed by dihydrolipoyl dehydrogenase: M3Q_2089, M3Q_3186, M3Q_3313, M3Q_3418; glycine cleavage system H protein: M3Q_1929.
  Demethylmenaquinol <=> Menaquinol. Demethylmenaquinol + S-Adenosyl-L-methionine <=> Menaquinol + S-Adenosyl-L-homocysteine (R09736, EC 2.1.1.163). Catalysed by demethylmenaquinone methyltransferase / 2-methoxy-6-polyprenyl-1,4-benzoquinol methylase: M3Q_608.
  3,4-Dihydroxy-L-phenylalanine <=> 4,5-seco-Dopa. 3,4-Dihydroxy-L-phenylalanine + Oxygen <=> 4,5-seco-Dopa (R08836, EC 1.13.11.-). Catalysed by 4,5-DOPA dioxygenase extradiol: M3Q_1326.
  D-Mannose 6-phosphate <=> D-Mannose 1-phosphate (R01818, EC 5.4.2.8). Catalysed by phosphomannomutase: M3Q_303; phosphomannomutase / phosphoglucomutase: M3Q_1083.
  Anthraniloyl-CoA <=> 2-Methylquinolin-4-ol. Anthraniloyl-CoA + 2 Malonyl-CoA <=> 2-Methylquinolin-4-ol + 3 CO2 + 3 CoA (R12049, EC 2.3.1.-). Catalysed by acyl carrier protein: M3Q_1023, M3Q_763, M3Q_764.
  Indoleglycerol phosphate <=> Indole. Indoleglycerol phosphate <=> Indole + D-Glyceraldehyde 3-phosphate (R02340, EC 4.2.1.20). Catalysed by tryptophan synthase alpha chain: M3Q_3355; tryptophan synthase beta chain: M3Q_2079, M3Q_3360.
  L-Methionine <=> S-Adenosyl-L-methionine. Orthophosphate + Diphosphate + S-Adenosyl-L-methionine <=> ATP + L-Methionine + H2O (R00177, EC 2.5.1.6). Catalysed by S-adenosylmethionine synthetase: M3Q_1916.
  2-[(2-Aminoethylcarbamoyl)methyl]-2-hydroxybutanedioate <=> 2-[(L-Alanin-3-ylcarbamoyl)methyl]-3-(2-aminoethylcarbamoyl)-2-hydroxypropanoate. ATP + 2-[(2-Aminoethylcarbamoyl)methyl]-2-hydroxybutanedioate + L-2,3-Diaminopropanoate <=> AMP + Diphosphate + 2-[(L-Alanin-3-ylcarbamoyl)methyl]-3-(2-aminoethylcarbamoyl)-2-hydroxypropanoate (R12311, EC 6.3.2.55). Catalysed by 2-[(L-alanin-3-ylcarbamoyl)methyl]-3-(2-aminoethylcarbamoyl)-2-hydroxypropanoate/diaminobutyryl-citryl-ethanolamine synthase: M3Q_2027.
  2-[(L-Alanin-3-ylcarbamoyl)methyl]-3-(2-aminoethylcarbamoyl)-2-hydroxypropanoate <=> Staphyloferrin B. ATP + 2-[(L-Alanin-3-ylcarbamoyl)methyl]-3-(2-aminoethylcarbamoyl)-2-hydroxypropanoate + 2-Oxoglutarate <=> AMP + Diphosphate + Staphyloferrin B (R12312, EC 6.3.2.56). Catalysed by staphyloferrin B/achromobactin synthase: M3Q_2028.
  L-Serine <=> O-Acetyl-L-serine. L-Serine + Acetyl-CoA <=> O-Acetyl-L-serine + CoA (R00586, EC 2.3.1.30). Catalysed by serine O-acetyltransferase: M3Q_1803.
  L-Arogenate <=> L-Phenylalanine. L-Arogenate <=> L-Phenylalanine + H2O + CO2 (R00691, EC 4.2.1.51). Catalysed by chorismate mutase / prephenate dehydratase: M3Q_2742.
  3-Dehydroshikimate <=> 3,4-Dihydroxybenzoate. 3-Dehydroshikimate <=> 3,4-Dihydroxybenzoate + H2O (R01627, EC 4.2.1.118). Catalysed by 3-dehydroshikimate dehydratase: M3Q_2340.
  Cadaverine => N-Hydroxycadaverine. Cadaverine + FADH2 + Oxygen <=> N-Hydroxycadaverine + FAD + H2O (R13598, EC 1.14.13.-). Catalysed by putrescine/cadaverine/1,3-diaminopropane N-hydroxylase: M3Q_2025, M3Q_2847.
  L-Glutamate + L-Cysteine => gamma-L-Glutamyl-L-cysteine. ATP + L-Glutamate + L-Cysteine <=> ADP + Orthophosphate + gamma-L-Glutamyl-L-cysteine (R00894, EC 6.3.2.2). Catalysed by glutamate---cysteine ligase: M3Q_114.
  trans,trans-Farnesyl diphosphate <=> di-trans,poly-cis-Undecaprenyl diphosphate. trans,trans-Farnesyl diphosphate + 8 Isopentenyl diphosphate <=> di-trans,poly-cis-Undecaprenyl diphosphate + 8 Diphosphate (R06447, EC 2.5.1.31). Catalysed by undecaprenyl diphosphate synthase: M3Q_2442.
  trans,trans-Farnesyl diphosphate <=> all-trans-Octaprenyl diphosphate. trans,trans-Farnesyl diphosphate + 5 Isopentenyl diphosphate <=> all-trans-Octaprenyl diphosphate + 5 Diphosphate (R09248, EC 2.5.1.90). Catalysed by octaprenyl-diphosphate synthase: M3Q_3214.
  Acyl-carrier protein + Malonyl-CoA <=> Malonyl-[acyl-carrier protein]. Malonyl-CoA + Acyl-carrier protein <=> CoA + Malonyl-[acyl-carrier protein] (R01626, EC 2.3.1.39). Catalysed by [acyl-carrier-protein] S-malonyltransferase: M3Q_1021.
  Acetyl-CoA <=> Malonyl-CoA. ATP + Acetyl-CoA + HCO3- <=> ADP + Orthophosphate + Malonyl-CoA (R00742, EC 6.4.1.2). Catalysed by acetyl-CoA carboxylase, biotin carboxylase subunit: M3Q_2483; acetyl-CoA carboxylase carboxyl transferase subunit alpha: M3Q_856; acetyl-CoA carboxylase carboxyl transferase subunit beta: M3Q_3354; acetyl-CoA carboxylase biotin carboxyl carrier protein: M3Q_2482; acetyl-CoA/propionyl-CoA/long-chain acyl-CoA carboxylase, biotin carboxylase, biotin carboxyl carrier protein: M3Q_1642.
  Acetaldehyde <=> Acetate. Acetaldehyde + NAD+ + H2O <=> Acetate + NADH + H+ (R00710, EC 1.2.1.3). Catalysed by aldehyde dehydrogenase (NAD+): M3Q_2876.
  Acetate <=> Acetyl-CoA. ATP + Acetate + CoA <=> AMP + Diphosphate + Acetyl-CoA (R00235, EC 6.2.1.1). Catalysed by acetyl-CoA synthetase: M3Q_2595, M3Q_337, M3Q_44.
  Propanoyl-CoA + Acetyl-CoA <=> 2-Methylacetoacetyl-CoA. Propanoyl-CoA + Acetyl-CoA <=> CoA + 2-Methylacetoacetyl-CoA (R00927, EC 2.3.1.16). Catalysed by acetyl-CoA acyltransferase: M3Q_565.
  Acetaldehyde <=> Acetate. Acetaldehyde + NADP+ + H2O <=> Acetate + NADPH + H+ (R00711, EC 1.2.1.-). Catalysed by aldehyde dehydrogenase: M3Q_2550.
  Malonyl-CoA <=> Dodecanoyl-[acyl-carrier protein]. Malonyl-CoA + Acetyl-CoA <=> Dodecanoyl-[acyl-carrier protein] (R11671). Catalysed by 3-oxoacyl-[acyl-carrier protein] reductase: M3Q_1022, M3Q_1805, M3Q_2318, M3Q_2504, M3Q_777; enoyl-[acyl-carrier protein] reductase I: M3Q_787; [acyl-carrier-protein] S-malonyltransferase: M3Q_1021.
  L-Aspartate <=> Oxaloacetate. L-Aspartate + 2-Oxoglutarate <=> Oxaloacetate + L-Glutamate (R00355, EC 2.6.1.1). Catalysed by aspartate aminotransferase: M3Q_3020.
  Pyruvate <=> Phosphoenolpyruvate. ATP + Pyruvate + H2O <=> AMP + Phosphoenolpyruvate + Orthophosphate (R00199, EC 2.7.9.2). Catalysed by pyruvate, water dikinase: M3Q_2614.
  Pyruvate <=> Acetyl-CoA. Pyruvate + CoA + NAD+ <=> Acetyl-CoA + CO2 + NADH + H+ (R00209, EC 1.2.1.104). Catalysed by pyruvate dehydrogenase E1 component: M3Q_64; dihydrolipoyl dehydrogenase: M3Q_2089, M3Q_3186, M3Q_3313, M3Q_3418; pyruvate dehydrogenase E2 component (dihydrolipoyllysine-residue acetyltransferase): M3Q_2088, M3Q_63.
  Oxaloacetate <=> Phosphoenolpyruvate. GTP + Oxaloacetate <=> GDP + Phosphoenolpyruvate + CO2 (R00431, EC 4.1.1.32). Catalysed by phosphoenolpyruvate carboxykinase (GTP): M3Q_3144.
  Oxaloacetate <=> Phosphoenolpyruvate. ITP + Oxaloacetate <=> IDP + Phosphoenolpyruvate + CO2 (R00726, EC 4.1.1.32). Catalysed by phosphoenolpyruvate carboxykinase (GTP): M3Q_3144.
  Sinapyl alcohol <=> Syringyl lignin (R03919, EC 1.11.1.21). Catalysed by catalase-peroxidase: M3Q_662.
  Dopamine <=> 3,4-Dihydroxyphenylacetaldehyde. Dopamine + H2O + Oxygen <=> 3,4-Dihydroxyphenylacetaldehyde + Ammonia + Hydrogen peroxide (R04300, EC 1.4.3.21). Catalysed by primary-amine oxidase: M3Q_2314.
  L-Tyrosine <=> 3-(4-Hydroxyphenyl)pyruvate. L-Tyrosine + 2-Oxoglutarate <=> 3-(4-Hydroxyphenyl)pyruvate + L-Glutamate (R00734, EC 2.6.1.1, 2.6.1.57, 2.6.1.9). Catalysed by aspartate aminotransferase: M3Q_3020; histidinol-phosphate aminotransferase: M3Q_878; aromatic-amino-acid transaminase: M3Q_308.
  Coniferyl alcohol <=> Guaiacyl lignin (R02596, EC 1.11.1.21). Catalysed by catalase-peroxidase: M3Q_662.
  4-Coumaryl alcohol <=> p-Hydroxyphenyl lignin (R04007, EC 1.11.1.21). Catalysed by catalase-peroxidase: M3Q_662.
  Dimethylallyl diphosphate <=> tRNA containing 6-isopentenyladenosine. Dimethylallyl diphosphate + tRNA adenine <=> Diphosphate + tRNA containing 6-isopentenyladenosine (R01122, EC 2.5.1.75). Catalysed by tRNA dimethylallyltransferase: M3Q_2562.
  Dimethylallyl diphosphate <=> 1-Hydroxy-2-methyl-2-butenyl 4-diphosphate. Dimethylallyl diphosphate + 2 Oxidized ferredoxin + H2O <=> 1-Hydroxy-2-methyl-2-butenyl 4-diphosphate + 2 Reduced ferredoxin + 2 H+ (R08210, EC 1.17.7.4). Catalysed by 4-hydroxy-3-methylbut-2-en-1-yl diphosphate reductase: M3Q_3600.
  Menaquinone <=> Menaquinol. Menaquinone + H+ + NADH <=> Menaquinol + NAD+ (R02964, EC 1.6.5.2). Catalysed by NAD(P)H dehydrogenase (quinone): M3Q_3252; NAD(P)H dehydrogenase (quinone): M3Q_1042, M3Q_3205, M3Q_3463.
  Isochorismate <=> (2S,3S)-2,3-Dihydro-2,3-dihydroxybenzoate. Isochorismate + H2O <=> (2S,3S)-2,3-Dihydro-2,3-dihydroxybenzoate + Pyruvate (R03037, EC 3.3.2.1). Catalysed by bifunctional isochorismate lyase / aryl carrier protein: M3Q_2144, M3Q_2844.
  (2S,3S)-2,3-Dihydro-2,3-dihydroxybenzoate <=> 2,3-Dihydroxybenzoate. (2S,3S)-2,3-Dihydro-2,3-dihydroxybenzoate + NAD+ <=> 2,3-Dihydroxybenzoate + NADH + H+ (R01505, EC 1.3.1.28). Catalysed by 2,3-dihydro-2,3-dihydroxybenzoate dehydrogenase: M3Q_2143.
  2,3-Dihydroxybenzoate <=> Enterochelin. 6 ATP + 3 2,3-Dihydroxybenzoate + 3 L-Serine <=> Enterochelin + 6 AMP + 6 Diphosphate (R07644, EC 6.3.2.14). Catalysed by bifunctional isochorismate lyase / aryl carrier protein: M3Q_2144, M3Q_2844; enterobactin synthetase component D / holo-[acyl-carrier protein] synthase: M3Q_2838; 2,3-dihydroxybenzoate---[aryl-carrier protein] ligase: M3Q_2845.
  Phylloquinol <=> Phylloquinone. Phylloquinone + NADH + H+ <=> Phylloquinol + NAD+ (R03816, EC 1.6.5.2). Catalysed by NAD(P)H dehydrogenase (quinone): M3Q_3252; NAD(P)H dehydrogenase (quinone): M3Q_1042, M3Q_3205, M3Q_3463.
  Diacetyl <=> (S)-Acetoin. Diacetyl + NADH + H+ <=> (S)-Acetoin + NAD+ (R09078, EC 1.1.1.304). Catalysed by meso-butanediol dehydrogenase / (S,S)-butanediol dehydrogenase / diacetyl reductase: M3Q_2090.
  L-Valine <=> 3-Methyl-2-oxobutanoic acid. L-Valine + Pyruvate <=> 3-Methyl-2-oxobutanoic acid + L-Alanine (R01215, EC 2.6.1.66). Catalysed by alanine-synthesizing transaminase: M3Q_1855.
  L-Histidine <=> Histamine. L-Histidine <=> Histamine + CO2 (R01167, EC 4.1.1.22). Catalysed by histidine decarboxylase: M3Q_2843.
  2-Oxoglutarate <=> Succinyl-CoA. 2-Oxoglutarate + CoA + NAD+ <=> Succinyl-CoA + CO2 + NADH + H+ (R08549, EC 1.2.1.105). Catalysed by 2-oxoglutarate dehydrogenase E1 component: M3Q_3188; dihydrolipoyl dehydrogenase: M3Q_2089, M3Q_3186, M3Q_3313, M3Q_3418; 2-oxoglutarate dehydrogenase E2 component (dihydrolipoamide succinyltransferase): M3Q_3187, M3Q_3314.
  L-Glutamate <=> 2-Oxoglutarate. 2 L-Glutamate + NADP+ <=> L-Glutamine + 2-Oxoglutarate + NADPH + H+ (R00114, EC 1.4.1.13). Catalysed by glutamate synthase (NADPH) large chain: M3Q_3615; glutamate synthase (NADPH) small chain: M3Q_3614.
  L-Glutamate <=> L-Glutamyl 5-phosphate. ATP + L-Glutamate <=> ADP + L-Glutamyl 5-phosphate (R00239, EC 2.7.2.11). Catalysed by glutamate 5-kinase: M3Q_3009.
  L-Glutamate <=> N-Acetyl-L-glutamate. Acetyl-CoA + L-Glutamate <=> CoA + N-Acetyl-L-glutamate (R00259, EC 2.3.1.1). Catalysed by glutamate N-acetyltransferase / amino-acid N-acetyltransferase: M3Q_902; amino-acid N-acetyltransferase: M3Q_262.
  N-Acetyl-L-glutamate <=> N-Acetyl-L-glutamate 5-phosphate. ATP + N-Acetyl-L-glutamate <=> ADP + N-Acetyl-L-glutamate 5-phosphate (R02649, EC 2.7.2.8). Catalysed by acetylglutamate kinase: M3Q_1084.
  L-Glutamate + L-Aspartate 4-semialdehyde <=> 2-Oxoglutarate + L-2,4-Diaminobutanoate (R06977, EC 2.6.1.76). Catalysed by diaminobutyrate-2-oxoglutarate transaminase: M3Q_2965.
  Links L-2,4-Diaminobutanoate and 1,3-Diaminopropane. L-2,4-Diaminobutanoate <=> 1,3-Diaminopropane + CO2 (R07650, EC 4.1.1.86). Catalysed by L-2,4-diaminobutyrate decarboxylase: M3Q_2964.
  Uroporphyrinogen I <=> Coproporphyrinogen I. Uroporphyrinogen I <=> Coproporphyrinogen I + 4 CO2 (R04972, EC 4.1.1.37). Catalysed by uroporphyrinogen decarboxylase: M3Q_2835.
  Heme <=> Heme O. Heme + H2O + trans,trans-Farnesyl diphosphate <=> Heme O + Diphosphate (R07411, EC 2.5.1.141). Catalysed by heme o synthase: M3Q_2620.
  Heme <=> Biliverdin-IX-delta. Heme + 3 Reduced acceptor + 3 Oxygen <=> Biliverdin-IX-delta + CO + Fe2+ + 3 Acceptor + 3 H2O (R11816, EC 1.14.99.58). Catalysed by heme oxygenase (biliverdin-IX-beta and delta-forming): M3Q_1216.
  3-Phospho-D-glycerate <=> 3-Phospho-D-glyceroyl phosphate. ATP + 3-Phospho-D-glycerate <=> ADP + 3-Phospho-D-glyceroyl phosphate (R01512, EC 2.7.2.3). Catalysed by phosphoglycerate kinase: M3Q_1942.
  3-Phospho-D-glycerate <=> 3-Phosphonooxypyruvate. 3-Phospho-D-glycerate + NAD+ <=> 3-Phosphonooxypyruvate + NADH + H+ (R01513, EC 1.1.1.95). Catalysed by D-3-phosphoglycerate dehydrogenase / 2-oxoglutarate reductase: M3Q_2246, M3Q_3581.
  L-Serine <=> Pyruvate. L-Serine <=> Pyruvate + Ammonia (R00220, EC 4.3.1.17, 4.3.1.19). Catalysed by L-serine dehydratase: M3Q_1695; threonine dehydratase: M3Q_2374, M3Q_3272.
  L-Serine <=> O-Phospho-L-serine. O-Phospho-L-serine + H2O <=> L-Serine + Orthophosphate (R00582, EC 3.1.3.3). Catalysed by phosphoserine phosphatase: M3Q_131; phosphoserine / homoserine phosphotransferase: M3Q_3254.
  O-Phospho-L-serine <=> 3-Phosphonooxypyruvate. O-Phospho-L-serine + 2-Oxoglutarate <=> 3-Phosphonooxypyruvate + L-Glutamate (R04173, EC 2.6.1.52). Catalysed by phosphoserine aminotransferase: M3Q_3093.
  L-Cystathionine <=> L-Homocysteine. L-Cystathionine + H2O <=> L-Homocysteine + Ammonia + Pyruvate (R01286, EC 4.4.1.13). Catalysed by cysteine-S-conjugate beta-lyase: M3Q_3513.
  L-Homocysteine <=> L-Methionine. 5-Methyltetrahydrofolate + L-Homocysteine <=> Tetrahydrofolate + L-Methionine (R00946, EC 2.1.1.13). Catalysed by 5-methyltetrahydrofolate--homocysteine methyltransferase: M3Q_1270.
  2-(2'-Methylthio)ethylmalic acid <=> 3-(2'-Methylthio)ethylmalic acid (R08620, EC 4.2.1.170). Catalysed by 3-isopropylmalate/(R)-2-methylmalate dehydratase large subunit: M3Q_670.
  2-Oxo-5-methylthiopentanoic acid <=> Homomethionine. 2-Oxo-5-methylthiopentanoic acid + L-Amino acid <=> Homomethionine + 2-Oxo acid (R08622, EC 2.6.1.-). Catalysed by branched-chain amino acid aminotransferase: M3Q_3392.
  L-Homocysteine <=> L-Methionine. 5-Methyltetrahydropteroyltri-L-glutamate + L-Homocysteine <=> Tetrahydropteroyltri-L-glutamate + L-Methionine (R04405, EC 2.1.1.14). Catalysed by 5-methyltetrahydropteroyltriglutamate--homocysteine methyltransferase: M3Q_923.
  D-Glycerate <=> 2-Phospho-D-glycerate. D-Glycerate + ATP <=> 2-Phospho-D-glycerate + ADP (R08572, EC 2.7.1.165). Catalysed by glycerate 2-kinase: M3Q_3118.
  2-Phospho-D-glycerate <=> Phosphoenolpyruvate. 2-Phospho-D-glycerate <=> Phosphoenolpyruvate + H2O (R00658, EC 4.2.1.11). Catalysed by enolase 1/2/3: M3Q_2354.
  2-Phospho-D-glycerate <=> 3-Phospho-D-glycerate (R01518, EC 5.4.2.12). Catalysed by 2,3-bisphosphoglycerate-independent phosphoglycerate mutase: M3Q_498.
  Ammonia <=> L-Glutamine. L-Glutamine + H2O <=> L-Glutamate + Ammonia (R00256, EC 3.5.1.2, 3.5.1.38, 6.3.5.5). Catalysed by glutaminase: M3Q_1260; carbamoyl-phosphate synthase large subunit: M3Q_3161; carbamoyl-phosphate synthase small subunit: M3Q_3160; glutamin-(asparagin-)ase: M3Q_1853.
  L-Proline <=> (S)-1-Pyrroline-5-carboxylate. L-Proline + NAD+ <=> (S)-1-Pyrroline-5-carboxylate + NADH + H+ (R01248, EC 1.5.1.2). Catalysed by pyrroline-5-carboxylate reductase: M3Q_1591, M3Q_858.
  L-Proline <=> (S)-1-Pyrroline-5-carboxylate. L-Proline + NADP+ <=> (S)-1-Pyrroline-5-carboxylate + NADPH + H+ (R01251, EC 1.5.1.2). Catalysed by pyrroline-5-carboxylate reductase: M3Q_1591, M3Q_858.
  L-Proline <=> (S)-1-Pyrroline-5-carboxylate. L-Proline + Quinone <=> (S)-1-Pyrroline-5-carboxylate + Hydroquinone (R01253, EC 1.5.5.2). Catalysed by RHH-type transcriptional regulator, proline utilization regulon repressor / proline dehydrogenase / delta 1-pyrroline-5-carboxylate dehydrogenase: M3Q_1925.
  ATP + Glycerol <=> ADP + sn-Glycerol 3-phosphate (R00847, EC 2.7.1.30). Catalysed by glycerol kinase: M3Q_3146.
  Links D-Glyceraldehyde and D-Glycerate. D-Glyceraldehyde + NAD+ + H2O <=> D-Glycerate + NADH + H+ (R01752, EC 1.2.1.3). Catalysed by aldehyde dehydrogenase (NAD+): M3Q_2876.
  Links Triacylglycerol and 1,2-Diacyl-sn-glycerol. Triacylglycerol + H2O <=> 1,2-Diacyl-sn-glycerol + Fatty acid (R02250, EC 3.1.1.3). Catalysed by triacylglycerol lipase: M3Q_3588.
  CDP-diacylglycerol <=> Phosphatidylserine. CDP-diacylglycerol + L-Serine <=> CMP + Phosphatidylserine (R01800, EC 2.7.8.8). Catalysed by CDP-diacylglycerol---serine O-phosphatidyltransferase: M3Q_3448.
  Phosphatidylserine <=> Phosphatidylethanolamine. Phosphatidylserine <=> Phosphatidylethanolamine + CO2 (R02055, EC 4.1.1.65). Catalysed by phosphatidylserine decarboxylase: M3Q_125.
  Phosphatidate <=> CDP-diacylglycerol. CTP + Phosphatidate <=> Diphosphate + CDP-diacylglycerol (R01799, EC 2.7.7.41). Catalysed by phosphatidate cytidylyltransferase: M3Q_2441.
  Phosphatidylcholine <=> 1,2-Diacyl-sn-glycerol. Phosphatidylcholine + H2O <=> 1,2-Diacyl-sn-glycerol + Choline phosphate (R01312, EC 3.1.4.3). Catalysed by phospholipase C: M3Q_2497, M3Q_274.
  1,2-Diacyl-sn-glycerol <=> Phosphatidate. ATP + 1,2-Diacyl-sn-glycerol <=> ADP + Phosphatidate (R02240, EC 2.7.1.107). Catalysed by diacylglycerol kinase (ATP): M3Q_3138.
  Links Triacylglycerol and 1,2-Diacyl-sn-glycerol. Triacylglycerol + CoA <=> 1,2-Diacyl-sn-glycerol + Acyl-CoA (R02251, EC 2.3.1.20). Catalysed by wax synthase / diacylglycerol O-acyltransferase: M3Q_3256.
  Phosphatidylcholine <=> (9Z,12Z,15Z)-Octadecatrienoic acid. Phosphatidylcholine + H2O <=> 1-Acyl-sn-glycero-3-phosphocholine + (9Z,12Z,15Z)-Octadecatrienoic acid (R07859, EC 3.1.1.4). Catalysed by phospholipase A1/A2: M3Q_2377.
  Phosphatidylcholine <=> (9Z,12Z,15Z)-Octadecatrienoic acid. Phosphatidylcholine + H2O <=> 2-Acyl-sn-glycero-3-phosphocholine + (9Z,12Z,15Z)-Octadecatrienoic acid (R07860, EC 3.1.1.32). Catalysed by phospholipase A1/A2: M3Q_2377.
